AGORA2 Ruminococcaceae nov ERR1022452: Phenylalanine metabolism
Organism: Ruminococcaceae nov ERR1022452
10 reactions and 12 genes.

reaction | equation | compartment | EC | gene rule | PMID
3-deoxy-D-arabino-heptulosonate 7-phosphate synthetase | D-Erythrose 4-phosphate + H2O + Phosphoenolpyruvate -> 2-Dehydro-3-deoxy-D-arabino-heptonate 7-phosphate + phosphate | cytosol | 4.1.2.15 | ERR1022452.contigs.RAST.CDS.3042 and unknown genes | -
3-dehydroquinate synthase | 2-Dehydro-3-deoxy-D-arabino-heptonate 7-phosphate -> 3-Dehydroquinate + phosphate | cytosol | 4.2.3.4 | ERR1022452.contigs.RAST.CDS.415 | -
3-dehydroquinate dehydratase, irreversible | 3-Dehydroquinate -> 3-Dehydroshikimate + H2O | cytosol | 4.2.1.10 | ERR1022452.contigs.RAST.CDS.992 | -
shikimate dehydrogenase | 3-Dehydroshikimate + H+ + NADPH <-> NADP+ + Shikimate | cytosol | 1.1.1.25 | ERR1022452.contigs.RAST.CDS.2698 | -
shikimate kinase | ATP + Shikimate -> ADP + H+ + Shikimate 5-phosphate | cytosol | 2.7.1.71 | ERR1022452.contigs.RAST.CDS.618 | -
3-phosphoshikimate 1-carboxyvinyltransferase | Phosphoenolpyruvate + Shikimate 5-phosphate <-> 5-O-(1-Carboxyvinyl)-3-phosphoshikimate + phosphate | cytosol | 2.5.1.19 | ERR1022452.contigs.RAST.CDS.416 | -
chorismate synthase | 5-O-(1-Carboxyvinyl)-3-phosphoshikimate -> chorismate + phosphate | cytosol | 4.2.3.5 | ERR1022452.contigs.RAST.CDS.417 | -
4-hydroxy-2-oxopentanoate aldolase | 4-Hydroxy-2-oxopentanoate -> Acetaldehyde + Pyruvate | cytosol | 4.1.3.39 | ERR1022452.contigs.RAST.CDS.391 | -
Phenylalanine Transaminase | 2-Oxoglutarate + L-phenylalanine <-> L-glutamate + keto-phenylpyruvate | cytosol | 2.6.1.1, 2.6.1.42, 2.6.1.5, 2.6.1.57, 2.6.1.58, 2.6.1.9 | (ERR1022452.contigs.RAST.CDS.2406 or ERR1022452.contigs.RAST.CDS.2622 or ERR1022452.contigs.RAST.CDS.2058) and unknown gene | -
prephenate dehydratase | H+ + Prephenate -> CO2 + H2O + keto-phenylpyruvate | cytosol | 4.2.1.51 | ERR1022452.contigs.RAST.CDS.599 | -

Genes: ERR1022452.contigs.RAST.CDS.417, ERR1022452.contigs.RAST.CDS.3042, ERR1022452.contigs.RAST.CDS.415, ERR1022452.contigs.RAST.CDS.992, ERR1022452.contigs.RAST.CDS.391, ERR1022452.contigs.RAST.CDS.2406, ERR1022452.contigs.RAST.CDS.2622, ERR1022452.contigs.RAST.CDS.2058, ERR1022452.contigs.RAST.CDS.599, ERR1022452.contigs.RAST.CDS.416, ERR1022452.contigs.RAST.CDS.2698, ERR1022452.contigs.RAST.CDS.618